One subsystem of EMBL GEMs Escherichia coli str K 12 substr MG1655, a genome-scale metabolic model of Escherichia coli str K 12 substr MG1655: 42 reactions and 30 genes.
The model file names no subsystems; reactions are grouped by the subsystem or pathway that their identifiers have in BiGG, VMH, KEGG or MetaCyc, so a group may be only a fragment of its pathway.

1. 1,4-alpha-D-glucan transport via diffusion (extracellular to periplasm) irreversible, EC 2.4.1.161
   1,4-alpha-D-glucan [extracellular space] -> 1,4-alpha-D-glucan [periplasm]
   Genes: NP_418460.1

2. 4-Hydroxybenzoate transport (extracellular)
   4-Hydroxybenzoate [extracellular space] <-> 4-Hydroxybenzoate [periplasm]
   Genes: NP_417096.1 or YP_026228.1

3. N-acetylneuraminate transport via diffusion (extracellular to periplasm)
   N-Acetylneuraminate [extracellular space] <-> N-Acetylneuraminate [periplasm]
   Genes: NP_415449.1 or NP_416719.1 or NP_418731.2

4. Adenosine transport via diffusion (extracellular to periplasm)
   Adenosine [extracellular space] <-> Adenosine [periplasm]
   Genes: NP_414945.1

5. Arsenate transporter (extracellular to periplasm)
   Arsenate [extracellular space] <-> Arsenate [periplasm]
   Genes: NP_417096.1 or YP_026228.1

6. Benzoate transport via diffusion (extracellular to periplasm)
   Benzoate [extracellular space] <-> Benzoate [periplasm]
   Genes: NP_417096.1 or YP_026228.1

7. Chloramphenicol transport via TolC system
   Chloramphenicol [periplasm] + H+ [periplasm] -> H+ [cytosol] + Chloramphenicol [extracellular space]
   Genes: (NP_414995.1 and NP_414996.1 and NP_417507.2) or (NP_414996.1 and NP_416965.1 and NP_417507.2) or (NP_414996.1 and NP_417507.2 and NP_417971.1)

8. Deoxyadenosine transport via diffusion (extracellular to periplasm)
   Deoxyadenosine [extracellular space] <-> Deoxyadenosine [periplasm]
   Genes: NP_414945.1

9. Deoxycytidine transport via diffusion (extracellular to periplasm)
   Deoxycytidine [extracellular space] <-> Deoxycytidine [periplasm]
   Genes: NP_414945.1

10. Fatty acid (dodecanoate) transport via facilitated irreversible diffusion (extracellular to periplasm)
   Dodecanoate (n-C12:0) [extracellular space] -> Dodecanoate (n-C12:0) [periplasm]
   Genes: NP_416846.2

11. Doxorubicin transport via TolC system
   Doxorubicin [periplasm] + H+ [periplasm] -> H+ [cytosol] + Doxorubicin [extracellular space]
   Genes: (NP_414995.1 and NP_414996.1 and NP_417507.2) or (NP_414996.1 and NP_416965.1 and NP_417507.2) or (NP_414996.1 and NP_417507.2 and NP_417971.1)

12. Deoxyuridine transport via diffusion (extracellular to periplasm)
   Deoxyuridine [extracellular space] <-> Deoxyuridine [periplasm]
   Genes: NP_414945.1

13. Ferric-dicitrate transport via ton system (extracellular)
   Fe(III)dicitrate [extracellular space] + H+ [periplasm] -> H+ [cytosol] + Fe(III)dicitrate [periplasm]
   Genes: NP_415768.1 and NP_417478.1 and NP_417479.1 and NP_418711.1

14. Ferric 2,3-dihydroxybenzoylserine transport via ton system (extracellular)
   Ferric 2,3-dihydroxybenzoylserine [extracellular space] + H+ [periplasm] -> H+ [cytosol] + Ferric 2,3-dihydroxybenzoylserine [periplasm]
   Genes: (NP_415326.1 and NP_415768.1 and NP_417478.1 and NP_417479.1) or (NP_415768.1 and NP_416660.1 and NP_417478.1 and NP_417479.1)

15. Fe-enterobactin transport via ton system (extracellular)
   Fe-enterobactin [extracellular space] + H+ [periplasm] -> H+ [cytosol] + Fe-enterobactin [periplasm]
   Genes: NP_415116.1 and NP_415768.1 and NP_417478.1 and NP_417479.1

16. Ferroxamine transport via ton system (extracellular)
   Ferroxamine [extracellular space] + H+ [periplasm] -> H+ [cytosol] + Ferroxamine [periplasm]
   Genes: (NP_414692.1 and NP_415768.1 and NP_417478.1 and NP_417479.1) or (NP_415768.1 and NP_415968.1 and NP_417478.1 and NP_417479.1)

17. Fusidic acid transport via TolC system
   Fusidic acid [periplasm] + H+ [periplasm] -> H+ [cytosol] + Fusidic acid [extracellular space]
   Genes: (NP_414995.1 and NP_414996.1 and NP_417507.2) or (NP_414996.1 and NP_416965.1 and NP_417507.2) or (NP_414996.1 and NP_417507.2 and NP_417971.1)

18. Guanine transport via diffusion (extracellular to periplasm)
   Guanine [extracellular space] <-> Guanine [periplasm]
   Genes: NP_414945.1 or NP_417096.1 or YP_026228.1

19. Hexadecanoate transport via facilitated irreversible diffusion (extracellular to periplasm)
   Hexadecanoate (n-C16:0) [extracellular space] -> Hexadecanoate (n-C16:0) [periplasm]
   Genes: NP_416846.2

20. Hexadecenoate transport via facilitated irreversible diffusion (extracellular to periplasm)
   Hexadecenoate (n-C16:1) [extracellular space] -> Hexadecenoate (n-C16:1) [periplasm]
   Genes: NP_416846.2

21. 4-hydroxyphenylacetate transport via diffusion (extracellular to periplasm)
   4-Hydroxyphenylacetate [extracellular space] <-> 4-Hydroxyphenylacetate [periplasm]
   Genes: NP_414776.1 or NP_414928.2 or NP_415449.1 or NP_415684.1 or NP_415895.1 or NP_416141.4 or NP_416719.1

22. Inosine transport via diffusion (extracellular to periplasm)
   Inosine [extracellular space] <-> Inosine [periplasm]
   Genes: NP_414945.1

23. Maltohexaose transport via diffusion (extracellular to periplasm) irreversible
   Maltohexaose [extracellular space] -> Maltohexaose [periplasm]
   Genes: NP_418460.1

24. MaltopentaoseMaltotriose transport via diffusion (extracellular to periplasm) irreversible
   Maltopentaose [extracellular space] -> Maltopentaose [periplasm]
   Genes: NP_418460.1

25. MaltoseMaltotriose transport via diffusion (extracellular to periplasm) irreversible
   Maltose [extracellular space] -> Maltose [periplasm]
   Genes: NP_418460.1

26. Maltotriose transport via diffusion (extracellular to periplasm) irreversible
   Maltotriose [extracellular space] -> Maltotriose [periplasm]
   Genes: NP_418460.1

27. MaltotetraoseMaltotriose transport via diffusion (extracellular to periplasm) irreversible
   Maltotetraose [extracellular space] -> Maltotetraose [periplasm]
   Genes: NP_418460.1

28. Minocycline transport via TolC system
   H+ [periplasm] + Minocycline [periplasm] -> H+ [cytosol] + Minocycline [extracellular space]
   Genes: (NP_414995.1 and NP_414996.1 and NP_417507.2) or (NP_414996.1 and NP_416965.1 and NP_417507.2) or (NP_414996.1 and NP_417507.2 and NP_417971.1)

29. Myo-inositol phosphate transport via diffusion (extracellular to periplasm)
   Myo-Inositol hexakisphosphate [extracellular space] -> Myo-Inositol hexakisphosphate [periplasm]

30. Octadecanoate transport via facilitated irreversible diffusion (extracellular to periplasm)
   Octadecanoate (n-C18:0) [extracellular space] -> Octadecanoate (n-C18:0) [periplasm]
   Genes: NP_416846.2

31. Octadecenoate (n-C18:1) transport via facilitated irreversible diffusion (extracellular to periplasm)
   Octadecenoate (n-C18:1) [extracellular space] -> Octadecenoate (n-C18:1) [periplasm]
   Genes: NP_416846.2

32. Oxalate:Formate antiporter (extracellular to periplasm)
   Oxalate [extracellular space] <-> Oxalate [periplasm]
   Genes: NP_417096.1 or YP_026228.1

33. Salmochelin S4 Fe III transport via ton system extracellular
   H+ [periplasm] + Salmochelin-S4-Fe-III [extracellular space] -> H+ [cytosol] + Salmochelin-S4-Fe-III [periplasm]
   Genes: (NP_415116.1 and NP_415768.1 and NP_417478.1 and NP_417479.1) or (NP_415116.1 and NP_416804.1 and NP_418204.2 and YP_026244.1) or (NP_415768.1 and NP_416660.1 and NP_417478.1 and NP_417479.1)

34. Toluene  outer membrane porin transport
   Toluene [extracellular space] <-> Toluene [periplasm]
   Genes: NP_417096.1 or YP_026228.1

35. Tetradecanoate transport via facilitated irreversible diffusion (extracellular to periplasm)
   Tetradecanoate (n-C14:0) [extracellular space] -> Tetradecanoate (n-C14:0) [periplasm]
   Genes: NP_416846.2

36. Tetradecenoate transport via facilitated irreversible diffusion (extracellular to periplasm)
   Tetradecenoate (n-C14:1) [extracellular space] -> Tetradecenoate (n-C14:1) [periplasm]
   Genes: NP_416846.2

37. Tetracycline transport via TolC system
   H+ [periplasm] + Tetracycline [periplasm] -> H+ [cytosol] + Tetracycline [extracellular space]
   Genes: (NP_414995.1 and NP_414996.1 and NP_417507.2) or (NP_414996.1 and NP_416965.1 and NP_417507.2) or (NP_414996.1 and NP_417507.2 and NP_417971.1)

38. Uridine transport via diffusion (extracellular to periplasm)
   Uridine [extracellular space] <-> Uridine [periplasm]
   Genes: NP_414945.1

39. Novobiocin transport via diffusion (extracellular to periplasm)
   Novobiocin [extracellular space] <-> Novobiocin [periplasm]
   Genes: none (spontaneous)

40. Novobiocin transport via TolC system
   H+ [periplasm] + Novobiocin [periplasm] -> H+ [cytosol] + Novobiocin [extracellular space]
   Genes: (NP_414995.1 and NP_414996.1 and NP_417507.2) or (NP_414996.1 and NP_416965.1 and NP_417507.2) or (NP_414996.1 and NP_417507.2 and NP_417971.1)

41. Rifampin transport via diffusion (extracellular to periplasm)
   Rifampin [extracellular space] <-> Rifampin [periplasm]
   Genes: none (spontaneous)

42. Rifampin transport via TolC system
   H+ [periplasm] + Rifampin [periplasm] -> H+ [cytosol] + Rifampin [extracellular space]
   Genes: (NP_414995.1 and NP_414996.1 and NP_417507.2) or (NP_414996.1 and NP_416965.1 and NP_417507.2) or (NP_414996.1 and NP_417507.2 and NP_417971.1)

Subsystem: Transport, Outer Membrane